S6_minglc_871_04-11-2021 (andreas-wagner-uzh/community-assembly-2022): Pyruvate metabolism
Organism: an organism or community that the file does not name
8 reactions.
The model file names no subsystems; reactions are grouped by the subsystem or pathway that their identifiers have in BiGG, VMH, KEGG or MetaCyc, so a group may be only a fragment of its pathway.

- H2O + Acetaldehyde + Pyrroloquinoline-quinone <=> Acetate + PQQH2 in the cytosol. rxn00749, no gene assigned.
- Acetyl-CoA + ppa <=> Acetate + Propionyl-CoA in the cytosol. Acetyl-CoA:propanoate CoA-transferase, no gene assigned.
- O2 + lac-L => H2O + CO2 + Acetate in the cytosol. (S)-Lactate:oxygen 2-oxidoreductase(decarboxylating), no gene assigned.
- H2O + NADP + mthgxl => NADPH + Pyruvate + H+ in the cytosol. 2-Oxopropanal:NADP+ oxidoreductase, no gene assigned.
- O2 + CoA + Pyruvate <=> CO2 + Acetyl-CoA + H2O2 in the cytosol. Glyoxylate:oxygen oxidoreductase, no gene assigned.
- FAD + L-Malate <=> Oxaloacetate + fadh2 in the cytosol. (S)-Malate:(acceptor) oxidoreductase, no gene assigned.
- PPi + Oxaloacetate <=> Phosphate + CO2 + Phosphoenolpyruvate in the cytosol. Pyrophosphate:oxaloacetate carboxy-lyase (transphosphorylating), no gene assigned.
- H2O + actp => Phosphate + Acetate in the cytosol. Acetyl phosphate phosphohydrolase, no gene assigned.